Pathway: Metabolic pathways - Drosophila yakuba (part 8 of 10)
KEGG pathway dya01100
Organism: Drosophila yakuba (Eukaryotes > Animals > Insects > Diptera)
The steps and any description are KEGG's general ones. This genome's genes are matched to them by orthology.

Further reactions:
- L-Kynurenine <=> 4-(2-Aminophenyl)-2,4-dioxobutanoate. L-Kynurenine + 2-Oxoglutarate <=> 4-(2-Aminophenyl)-2,4-dioxobutanoate + L-Glutamate (R01956, EC 2.6.1.7). Catalysed by kynurenine---oxoglutarate transaminase / cysteine-S-conjugate beta-lyase / glutamine---phenylpyruvate transaminase: Dyak_GE10079.
- 3-Hydroxyanthranilate <=> Cinnavalininate. 2 3-Hydroxyanthranilate + 4 Oxygen <=> Cinnavalininate + 2 Superoxide + 2 Hydrogen peroxide + 2 H+ (R02670, EC 1.11.1.6). Catalysed by catalase: Dyak_GE18791, Dyak_GE19975.
- Nicotinate D-ribonucleotide <=> Nicotinate. Nicotinate D-ribonucleotide + Diphosphate + ADP + Orthophosphate <=> Nicotinate + 5-Phospho-alpha-D-ribose 1-diphosphate + ATP + H2O + H+ (R01724, EC 6.3.4.21). Catalysed by nicotinate phosphoribosyltransferase: Dyak_GE14765.
- Nicotinate D-ribonucleotide <=> Nicotinate D-ribonucleoside. Nicotinate D-ribonucleotide + H2O <=> Nicotinate D-ribonucleoside + Orthophosphate (R03346, EC 3.1.3.5). Catalysed by 5'-nucleotidase: Dyak_GE12827, Dyak_GE15532; 5'-nucleotidase: Dyak_GE11669, Dyak_GE11670.
- Nicotinate D-ribonucleoside <=> Nicotinate. Nicotinate D-ribonucleoside + Orthophosphate <=> Nicotinate + alpha-D-Ribose 1-phosphate + H+ (R02295, EC 2.4.2.1). Catalysed by purine-nucleoside phosphorylase: Dyak_GE11540, Dyak_GE21703.
- NAD+ <=> Nicotinamide. NAD+ + H2O <=> Nicotinamide + ADP-ribose (R00102, EC 3.2.2.6). Catalysed by NAD(+) hydrolase SARM1: Dyak_GE21654.
- NAD+ <=> NADP+. ATP + NAD+ <=> ADP + NADP+ (R00104, EC 2.7.1.23). Catalysed by NAD+ kinase: Dyak_GE13352, Dyak_GE13354, Dyak_GE22598.
- NAD+ <=> Nicotinamide. NAD+ + Histone N6-acetyl-L-lysine + H2O <=> Nicotinamide + Histone-L-lysine + O-Acetyl-ADP-ribose + H+ (R10633, EC 2.3.1.286). Catalysed by NAD-dependent protein deacetylase sirtuin 1: Dyak_GE18618; NAD-dependent protein deacetylase sirtuin 2: Dyak_GE25662; NAD-dependent protein deacetylase/lipoamidase sirtuin 4: Dyak_GE16799; NAD-dependent protein deacetylase sirtuin 6: Dyak_GE24693; NAD-dependent protein deacetylase sirtuin 7: Dyak_GE23831.
- NAD+ <=> Nicotinamide. NAD+ + Protein N6-acetyl-L-lysine + H2O <=> Nicotinamide + Protein lysine + O-Acetyl-ADP-ribose + H+ (R10634, EC 2.3.1.286). Catalysed by NAD-dependent protein deacetylase sirtuin 1: Dyak_GE18618; NAD-dependent protein deacetylase sirtuin 2: Dyak_GE25662; NAD-dependent protein deacetylase/lipoamidase sirtuin 4: Dyak_GE16799; NAD-dependent protein deacetylase sirtuin 6: Dyak_GE24693; NAD-dependent protein deacetylase sirtuin 7: Dyak_GE23831.
- dGDP <=> dGTP. dGTP + Pyruvate <=> dGDP + Phosphoenolpyruvate (R01858, EC 2.7.1.40). Catalysed by pyruvate kinase: Dyak_PyK, Dyak_GE10290, Dyak_GE18182, Dyak_GE19784, Dyak_GE22147, Dyak_GE23029, Dyak_GE27722.
- dGDP <=> dGMP. ATP + dGMP <=> ADP + dGDP (R02090, EC 2.7.4.8). Catalysed by guanylate kinase: Dyak_GE21760.
- dCDP <=> dCMP. ATP + dCMP <=> ADP + dCDP (R01665, EC 2.7.4.14). Catalysed by UMP-CMP kinase: Dyak_GE10646.
- Links Enzyme N6-(lipoyl)lysine + 4-Methyl-2-oxopentanoate and [Dihydrolipoyllysine-residue (2-methylpropanoyl)transferase] S-(3-methylbutanoyl)dihydrolipoyllysine. 4-Methyl-2-oxopentanoate + Enzyme N6-(lipoyl)lysine <=> [Dihydrolipoyllysine-residue (2-methylpropanoyl)transferase] S-(3-methylbutanoyl)dihydrolipoyllysine + CO2 (R01702, EC 1.2.4.4). Catalysed by 2-oxoisovalerate dehydrogenase E1 component subunit alpha: Dyak_GE25960; 2-oxoisovalerate dehydrogenase E1 component subunit beta: Dyak_GE15211.
- L-Arginine <=> N(omega)-Hydroxyarginine. L-Arginine + Oxygen + NADPH + H+ <=> N(omega)-Hydroxyarginine + NADP+ + H2O (R00558, EC 1.14.13.39). Catalysed by nitric-oxide synthase, brain: Dyak_GE13295.
- N(omega)-Hydroxyarginine <=> Nitric oxide. NADPH + 2 N(omega)-Hydroxyarginine + 2 Oxygen + H+ <=> NADP+ + 2 Nitric oxide + 2 L-Citrulline + 2 H2O (R00111, EC 1.14.13.39). Catalysed by nitric-oxide synthase, brain: Dyak_GE13295.
- 4-Aminobutanoate <=> Homocarnosine. Homocarnosine + H2O <=> 4-Aminobutanoate + L-Histidine (R01992, EC 3.4.13.18). Catalysed by cytosolic nonspecific dipeptidase: Dyak_GE20538.
- D-Arginine <=> 5-Guanidino-2-oxopentanoate. D-Arginine + H2O + Oxygen <=> 5-Guanidino-2-oxopentanoate + Ammonia + Hydrogen peroxide (R02923, EC 1.4.3.3). Catalysed by D-amino-acid oxidase: Dyak_GE14132.
- L-Citrulline <=> L-Arginine. 2 L-Arginine + 4 Oxygen + 3 NADPH + 3 H+ <=> 2 Nitric oxide + 2 L-Citrulline + 3 NADP+ + 4 H2O (R00557, EC 1.14.13.39). Catalysed by nitric-oxide synthase, brain: Dyak_GE13295.
- Pyridoxal phosphate <=> Pyridoxamine phosphate. Pyridoxamine phosphate + H2O + Oxygen <=> Pyridoxal phosphate + Ammonia + Hydrogen peroxide (R00277, EC 1.4.3.5). Catalysed by pyridoxamine 5'-phosphate oxidase: Dyak_GE11187, Dyak_GE11188, Dyak_GE24943.
- Pyridoxamine phosphate <=> Pyridoxamine. ATP + Pyridoxamine <=> ADP + Pyridoxamine phosphate (R02493, EC 2.7.1.35). Catalysed by pyridoxine kinase: Dyak_GE20824.
- Pyridoxamine phosphate <=> Pyridoxamine. Pyridoxamine + Orthophosphate <=> Pyridoxamine phosphate + H2O (R02494, EC 3.1.3.74). Catalysed by pyridoxal phosphate phosphatase PHOSPHO2: Dyak_GE15859, Dyak_GE17368.
- D-Glucono-1,5-lactone <=> D-Glucose. D-Glucose + Quinone <=> D-Glucono-1,5-lactone + Hydroquinone (R00305, EC 1.1.5.9). Catalysed by glucose 1-dehydrogenase (FAD, quinone): Dyak_Gld (Dyak_GE25798).
- Tryptamine <=> Indole-3-acetaldehyde. Tryptamine + H2O + Oxygen <=> Indole-3-acetaldehyde + Ammonia + Hydrogen peroxide (R02173, EC 1.4.3.4). Catalysed by monoamine oxidase: Dyak_GE23466.
- Androstenedione <=> 5alpha-Androstane-3,17-dione. 5alpha-Androstane-3,17-dione + NADP+ <=> Androstenedione + NADPH + H+ (R10242, EC 1.3.1.22). Catalysed by 3-oxo-5-alpha-steroid 4-dehydrogenase 3 / polyprenol reductase: Dyak_GE18750.
- Androsterone <=> Androsterone glucuronide. Androsterone + UDP-glucuronate <=> Androsterone glucuronide + UDP (R02478, EC 2.4.1.17). Catalysed by glucuronosyltransferase: Dyak_GE11852, Dyak_GE12597, Dyak_GE12767, Dyak_GE12768, Dyak_GE12769, Dyak_GE13191, Dyak_GE13207, Dyak_GE13209, Dyak_GE13210, Dyak_GE13731, Dyak_GE13732, Dyak_GE13733, Dyak_GE13734, Dyak_GE13736, Dyak_GE14033, Dyak_GE14406, Dyak_GE18247, Dyak_GE22527, Dyak_GE22787, Dyak_GE23318, Dyak_GE24489, Dyak_GE24642, Dyak_GE24644, Dyak_GE24646, Dyak_GE24647, Dyak_GE24648, Dyak_GE24650, Dyak_GE24978, Dyak_GE26074, Dyak_GE26220, Dyak_GE26221.
- Estrone <=> Estradiol-17beta. Estradiol-17beta + NAD+ <=> Estrone + NADH + H+ (R02352, EC 1.1.1.62). Catalysed by 17beta-estradiol 17-dehydrogenase / very-long-chain 3-oxoacyl-CoA reductase: Dyak_GE15745; 17beta-estradiol 17-dehydrogenase / 3alpha(17beta)-hydroxysteroid dehydrogenase (NAD+) / 3-oxoacyl-[acyl-carrier protein] reductase alpha subunit: Dyak_GE16292.
- Estriol <=> 16alpha-Hydroxyestrone. Estriol + NAD+ <=> 16alpha-Hydroxyestrone + NADH + H+ (R04681, EC 1.1.1.62). Catalysed by 17beta-estradiol 17-dehydrogenase / very-long-chain 3-oxoacyl-CoA reductase: Dyak_GE15745; 17beta-estradiol 17-dehydrogenase / 3alpha(17beta)-hydroxysteroid dehydrogenase (NAD+) / 3-oxoacyl-[acyl-carrier protein] reductase alpha subunit: Dyak_GE16292.
- Estriol <=> 16alpha-Hydroxyestrone. Estriol + NADP+ <=> 16alpha-Hydroxyestrone + NADPH + H+ (R04682, EC 1.1.1.62). Catalysed by 17beta-estradiol 17-dehydrogenase / very-long-chain 3-oxoacyl-CoA reductase: Dyak_GE15745; 17beta-estradiol 17-dehydrogenase / 3alpha(17beta)-hydroxysteroid dehydrogenase (NAD+) / 3-oxoacyl-[acyl-carrier protein] reductase alpha subunit: Dyak_GE16292.
- Estrone <=> Estradiol-17beta. Estradiol-17beta + NADP+ <=> Estrone + NADPH + H+ (R02353, EC 1.1.1.62). Catalysed by 17beta-estradiol 17-dehydrogenase / very-long-chain 3-oxoacyl-CoA reductase: Dyak_GE15745; 17beta-estradiol 17-dehydrogenase / 3alpha(17beta)-hydroxysteroid dehydrogenase (NAD+) / 3-oxoacyl-[acyl-carrier protein] reductase alpha subunit: Dyak_GE16292.
- Thymidine <=> dTMP. ATP + Thymidine <=> ADP + dTMP (R01567, EC 2.7.1.145). Catalysed by deoxynucleoside kinase: Dyak_GE25572.
- Thymidine <=> dTMP. dTMP + H2O <=> Thymidine + Orthophosphate (R01569, EC 3.1.3.5). Catalysed by 5'-nucleotidase: Dyak_GE12827, Dyak_GE15532; 5'-nucleotidase: Dyak_GE11669, Dyak_GE11670.
- Biotin <=> Biotinyl-5'-AMP. ATP + Biotin <=> Diphosphate + Biotinyl-5'-AMP (R01074, EC 6.3.4.10, 6.3.4.11, 6.3.4.15, 6.3.4.9). Catalysed by biotin---protein ligase: Dyak_GE25471.
- Biotinyl-5'-AMP <=> Holo-[carboxylase]. Biotinyl-5'-AMP + Apo-[carboxylase] <=> AMP + Holo-[carboxylase] (R05145, EC 6.3.4.10, 6.3.4.11, 6.3.4.15, 6.3.4.9). Catalysed by biotin---protein ligase: Dyak_GE25471.
- HCO3- <=> CO2. HCO3- + H+ <=> CO2 + H2O (R10092, EC 4.2.1.1). Catalysed by carbonic anhydrase: Dyak_GE10587, Dyak_GE10767, Dyak_GE10928, Dyak_GE10929, Dyak_GE10930, Dyak_GE12147, Dyak_GE12834, Dyak_GE15797, Dyak_GE18682, Dyak_GE21890, Dyak_GE24044, Dyak_GE26013; carbonic anhydrase: Dyak_beta-CA (Dyak_GE25916).
- Starch <=> Dextrin. Starch <=> Dextrin + Maltose (R02112, EC 3.2.1.1). Catalysed by alpha-amylase: Dyak_Amy-d (Dyak_GE11648), Dyak_Amyrel (Dyak_GE14048), Dyak_Amy-p (Dyak_GE14213).
- Maltodextrin <=> Maltose. Maltodextrin + H2O <=> Maltose (R11262, EC 3.2.1.1). Catalysed by alpha-amylase: Dyak_Amy-d, Dyak_Amyrel, Dyak_Amy-p.
- Maltose <=> D-Glucose. Maltose + H2O <=> 2 D-Glucose (R00028, EC 3.2.1.20). Catalysed by alpha-glucosidase: Dyak_Mal-B1, Dyak_Mal-B2, Dyak_Mal-A2, Dyak_Mal-A4, Dyak_Mal-A8, Dyak_Mal-A7, Dyak_Mal-A3, Dyak_Mal-A1.
- S-Adenosyl-L-homocysteine <=> S-Adenosyl-L-methionine. S-Adenosyl-L-methionine + Glycine <=> S-Adenosyl-L-homocysteine + Sarcosine (R00367, EC 2.1.1.20). Catalysed by glycine N-methyltransferase: Dyak_GE26214.
- 6-Pyruvoyltetrahydropterin <=> 6-Lactoyl-5,6,7,8-tetrahydropterin. 6-Lactoyl-5,6,7,8-tetrahydropterin + NADP+ <=> 6-Pyruvoyltetrahydropterin + NADPH + H+ (R04285, EC 1.1.1.21). Catalysed by aldehyde reductase: Dyak_GE14627, Dyak_GE20116, Dyak_GE20194, Dyak_GE20195, Dyak_GE20663, Dyak_GE20664, Dyak_GE24510.
- 6-Lactoyl-5,6,7,8-tetrahydropterin <=> Tetrahydrobiopterin. Tetrahydrobiopterin + NADP+ <=> 6-Lactoyl-5,6,7,8-tetrahydropterin + NADPH + H+ (R01813, EC 1.1.1.153). Catalysed by sepiapterin reductase: Dyak_GE17449, Dyak_GE17450.
- Tetrahydrobiopterin <=> Dihydrobiopterin. Dihydrobiopterin + NADH + H+ <=> Tetrahydrobiopterin + NAD+ (R01793, EC 1.5.1.34). Catalysed by dihydropteridine reductase: Dyak_GE20807.
- 7,8-Dihydrobiopterin <=> Sepiapterin. 7,8-Dihydrobiopterin + NADP+ <=> Sepiapterin + NADPH + H+ (R02975, EC 1.1.1.153). Catalysed by sepiapterin reductase: Dyak_GE17449, Dyak_GE17450.
- Tetrahydrobiopterin <=> Dihydrobiopterin. Dihydrobiopterin + NADPH + H+ <=> Tetrahydrobiopterin + NADP+ (R01794, EC 1.5.1.34). Catalysed by dihydropteridine reductase: Dyak_GE20807.
- Tetrahydrobiopterin <=> 4a-Hydroxytetrahydrobiopterin. L-Phenylalanine + Tetrahydrobiopterin + Oxygen <=> L-Tyrosine + 4a-Hydroxytetrahydrobiopterin (R07211, EC 1.14.16.1). Catalysed by phenylalanine-4-hydroxylase: Dyak_Hn.
- 4a-Hydroxytetrahydrobiopterin <=> Dihydrobiopterin. 4a-Hydroxytetrahydrobiopterin <=> Dihydrobiopterin + H2O (R04734, EC 4.2.1.96). Catalysed by 4a-hydroxytetrahydrobiopterin dehydratase: Dyak_GE23874.
- Tetrahydrobiopterin <=> 4a-Hydroxytetrahydrobiopterin. L-Tyrosine + Tetrahydrobiopterin + Oxygen <=> 3,4-Dihydroxy-L-phenylalanine + 4a-Hydroxytetrahydrobiopterin (R07212, EC 1.14.16.2). Catalysed by tyrosine 3-monooxygenase: Dyak_GE20472.
- Tetrahydrobiopterin <=> 4a-Hydroxytetrahydrobiopterin. L-Tryptophan + Tetrahydrobiopterin + Oxygen <=> 5-Hydroxy-L-tryptophan + 4a-Hydroxytetrahydrobiopterin (R07213, EC 1.14.16.4). Catalysed by tryptophan 5-monooxygenase: Dyak_GE20982.
- Tetrahydrobiopterin <=> 6-(1'-Hydroxy-2'-oxopropyl)-tetrahydropterin. Tetrahydrobiopterin + NADP+ <=> 6-(1'-Hydroxy-2'-oxopropyl)-tetrahydropterin + NADPH + H+ (R11764, EC 1.1.1.21). Catalysed by aldehyde reductase: Dyak_GE14627, Dyak_GE20116, Dyak_GE20194, Dyak_GE20195, Dyak_GE20663, Dyak_GE20664, Dyak_GE24510.
- 6-(1'-Hydroxy-2'-oxopropyl)-tetrahydropterin <=> 6-Pyruvoyltetrahydropterin. 6-(1'-Hydroxy-2'-oxopropyl)-tetrahydropterin + NADP+ <=> 6-Pyruvoyltetrahydropterin + NADPH + H+ (R11763, EC 1.1.1.153). Catalysed by sepiapterin reductase: Dyak_GE17449, Dyak_GE17450.
- Tetrahydrobiopterin <=> 7,8-Dihydrobiopterin. Tetrahydrobiopterin + NADP+ <=> 7,8-Dihydrobiopterin + NADPH + H+ (R11765, EC 1.5.1.3). Catalysed by dihydrofolate reductase: Dyak_GE24403.
- Tyramine <=> 4-Hydroxyphenylacetaldehyde. Tyramine + H2O + Oxygen <=> 4-Hydroxyphenylacetaldehyde + Ammonia + Hydrogen peroxide (R02382, EC 1.4.3.4). Catalysed by monoamine oxidase: Dyak_GE23466.
- Very-long-chain acyl-CoA <=> Very-long-chain trans-2,3-dehydroacyl-CoA. Very-long-chain acyl-CoA + NADP+ <=> Very-long-chain trans-2,3-dehydroacyl-CoA + NADPH + H+ (R10828, EC 1.3.1.93). Catalysed by very-long-chain enoyl-CoA reductase: Dyak_GE21388.
- Sphinganine <=> Sphinganine 1-phosphate. ATP + Sphinganine <=> ADP + Sphinganine 1-phosphate (R02976, EC 2.7.1.91). Catalysed by sphingosine kinase: Dyak_GE15936, Dyak_GE20353.
- Sphinganine 1-phosphate <=> Ethanolamine phosphate. Sphinganine 1-phosphate <=> Ethanolamine phosphate + Hexadecanal (R02464, EC 4.1.2.27). Catalysed by sphinganine-1-phosphate aldolase: Dyak_GE14215.
- Ethanolamine phosphate <=> Acetaldehyde. Ethanolamine phosphate + H2O <=> Acetaldehyde + Ammonia + Orthophosphate (R00748, EC 4.2.3.2). Catalysed by ethanolamine-phosphate phospho-lyase: Dyak_GE20050.
- Sphinganine <=> Dihydroceramide. Dihydroceramide + H2O <=> Fatty acid + Sphinganine (R06518, EC 3.5.1.23). Catalysed by neutral ceramidase: Dyak_CDase.
- Sphinganine <=> Sphinganine 1-phosphate. Sphinganine 1-phosphate + H2O <=> Sphinganine + Orthophosphate (R06520, EC 3.1.3.4). Catalysed by phospholipid phosphatase: Dyak_GE19275, Dyak_GE19504, Dyak_GE19505, Dyak_GE19506, Dyak_GE19507, Dyak_GE19508, Dyak_GE22302, Dyak_GE23017, Dyak_GE23018, Dyak_GE23019, Dyak_GE23020.
- Phytosphingosine <=> Phytoceramide. Phytoceramide + H2O <=> Fatty acid + Phytosphingosine (R06528, EC 3.5.1.23). Catalysed by neutral ceramidase: Dyak_CDase.
- N-Acylsphingosine <=> Ceramide 1-phosphate. ATP + N-Acylsphingosine <=> ADP + Ceramide 1-phosphate (R01495, EC 2.7.1.138). Catalysed by ceramide kinase: Dyak_GE25291.
- N-Acylsphingosine <=> Sphingosine. Acyl-CoA + Sphingosine <=> CoA + N-Acylsphingosine (R01496, EC 2.3.1.291). Catalysed by sphingoid base N-palmitoyltransferase: Dyak_GE16474.
- Sphingosine <=> Sphingosine 1-phosphate. Sphingosine 1-phosphate + H2O <=> Sphingosine + Orthophosphate (R06521, EC 3.1.3.4). Catalysed by phospholipid phosphatase: Dyak_GE19275, Dyak_GE19504, Dyak_GE19505, Dyak_GE19506, Dyak_GE19507, Dyak_GE19508, Dyak_GE22302, Dyak_GE23017, Dyak_GE23018, Dyak_GE23019, Dyak_GE23020.
- N-Acylsphingosine <=> Glucosylceramide. Glucosylceramide + H2O <=> D-Glucose + N-Acylsphingosine (R01498, EC 3.2.1.45). Catalysed by glucosylceramidase: Dyak_GE10384, Dyak_GE10386; non-lysosomal glucosylceramidase: Dyak_GE19029.
- N-Acylsphingosine <=> Sphingomyelin. Sphingomyelin + H2O <=> N-Acylsphingosine + Choline phosphate (R02541, EC 3.1.4.12). Catalysed by sphingomyelin phosphodiesterase: Dyak_GE14393; sphingomyelin phosphodiesterase 2: Dyak_GE29054; sphingomyelin phosphodiesterase 4: Dyak_GE10077.
- N-Acylsphingosine <=> Ceramide 1-phosphate. Ceramide 1-phosphate + H2O <=> N-Acylsphingosine + Orthophosphate (R06522, EC 3.1.3.4). Catalysed by phospholipid phosphatase: Dyak_GE19275, Dyak_GE19504, Dyak_GE19505, Dyak_GE19506, Dyak_GE19507, Dyak_GE19508, Dyak_GE22302, Dyak_GE23017, Dyak_GE23018, Dyak_GE23019, Dyak_GE23020.
- S-(Hydroxymethyl)glutathione <=> S-Formylglutathione. S-(Hydroxymethyl)glutathione + NAD+ <=> S-Formylglutathione + NADH + H+ (R06983, EC 1.1.1.284). Catalysed by S-(hydroxymethyl)glutathione dehydrogenase / alcohol dehydrogenase: Dyak_GE24658.
- (GlcNAc)2 (Man)5 (Asn)1 <=> (GlcNAc)3 (Man)5 (Asn)1. UDP-N-acetyl-D-glucosamine + G00012 <=> UDP + G00013 (R05983, EC 2.4.1.101). Catalysed by alpha-1,3-mannosyl-glycoprotein beta-1,2-N-acetylglucosaminyltransferase: Dyak_GE13790.
- Molybdoenzyme molybdenum cofactor <=> Thio-molybdenum cofactor. Molybdoenzyme molybdenum cofactor + L-Cysteine + Reduced acceptor + H+ <=> Thio-molybdenum cofactor + L-Alanine + H2O + Acceptor (R11583, EC 2.8.1.9). Catalysed by molybdenum cofactor sulfurtransferase: Dyak_GE17883.
- Dopamine <=> 3,4-Dihydroxyphenylacetaldehyde. Dopamine + H2O + Oxygen <=> 3,4-Dihydroxyphenylacetaldehyde + Ammonia + Hydrogen peroxide (R04300, EC 1.4.3.4). Catalysed by monoamine oxidase: Dyak_GE23466.
- 3-Methoxytyramine <=> 3-Methoxy-4-hydroxyphenylacetaldehyde. 3-Methoxytyramine + H2O + Oxygen <=> 3-Methoxy-4-hydroxyphenylacetaldehyde + Hydrogen peroxide + Ammonia (R04890, EC 1.4.3.4). Catalysed by monoamine oxidase: Dyak_GE23466.
- 3-Methoxy-4-hydroxyphenylacetaldehyde <=> Homovanillate. 3-Methoxy-4-hydroxyphenylacetaldehyde + NAD+ + H2O <=> Homovanillate + NADH + H+ (R04888, EC 1.2.1.5). Catalysed by aldehyde dehydrogenase (NAD(P)+): Dyak_GE23970.
- 3-Methoxy-4-hydroxyphenylacetaldehyde <=> Homovanillate. 3-Methoxy-4-hydroxyphenylacetaldehyde + NADP+ + H2O <=> Homovanillate + NADPH + H+ (R04889, EC 1.2.1.5). Catalysed by aldehyde dehydrogenase (NAD(P)+): Dyak_GE23970.
- gamma-L-Glutamyl-L-cysteine <=> 5-Oxoproline + L-Cysteine (R02743, EC 4.3.2.9). Catalysed by gamma-glutamylcyclotransferase: Dyak_GE22074, Dyak_GE22075.
- 5-Oxoproline <=> L-Glutamate. ATP + 5-Oxoproline + 2 H2O <=> ADP + Orthophosphate + L-Glutamate (R00251, EC 3.5.2.9). Catalysed by 5-oxoprolinase (ATP-hydrolysing): Dyak_GE13992.
- Propanoate <=> Propanoyl-CoA. ATP + Propanoate + CoA <=> AMP + Diphosphate + Propanoyl-CoA (R00925, EC 6.2.1.1, 6.2.1.17). Catalysed by acetyl-CoA synthetase: Dyak_GE22350, Dyak_GE22961; propionyl-CoA synthetase: Dyak_GE23473.
- D-Tagatose 6-phosphate <=> D-Tagatose 1,6-bisphosphate. D-Tagatose 6-phosphate + ATP <=> D-Tagatose 1,6-bisphosphate + ADP (R03236, EC 2.7.1.11). Catalysed by 6-phosphofructokinase 1: Dyak_Pfk.
- D-Tagatose 6-phosphate <=> D-Tagatose 1,6-bisphosphate. CTP + D-Tagatose 6-phosphate <=> CDP + D-Tagatose 1,6-bisphosphate (R03237, EC 2.7.1.11). Catalysed by 6-phosphofructokinase 1: Dyak_Pfk.
- D-Tagatose 6-phosphate <=> D-Tagatose 1,6-bisphosphate. UTP + D-Tagatose 6-phosphate <=> UDP + D-Tagatose 1,6-bisphosphate (R03238, EC 2.7.1.11). Catalysed by 6-phosphofructokinase 1: Dyak_Pfk.
- D-Tagatose 6-phosphate <=> D-Tagatose 1,6-bisphosphate. ITP + D-Tagatose 6-phosphate <=> IDP + D-Tagatose 1,6-bisphosphate (R03239, EC 2.7.1.11). Catalysed by 6-phosphofructokinase 1: Dyak_Pfk.
- D-myo-Inositol 1,4,5-trisphosphate <=> 1D-myo-Inositol 1,4-bisphosphate. D-myo-Inositol 1,4,5-trisphosphate + H2O <=> 1D-myo-Inositol 1,4-bisphosphate + Orthophosphate (R03394, EC 3.1.3.56). Catalysed by inositol polyphosphate 5-phosphatase INPP5A: Dyak_GE27320; inositol polyphosphate 5-phosphatase INPP5J/K: Dyak_GE28480.
- 1D-myo-Inositol 1,4-bisphosphate <=> myo-Inositol 4-phosphate. 1D-myo-Inositol 1,4-bisphosphate + H2O <=> myo-Inositol 4-phosphate + Orthophosphate (R03393, EC 3.1.3.57). Catalysed by inositol polyphosphate 1-phosphatase: Dyak_GE26306.
- myo-Inositol 4-phosphate <=> myo-Inositol. myo-Inositol 4-phosphate + H2O <=> myo-Inositol + Orthophosphate (R01186, EC 3.1.3.25). Catalysed by myo-inositol-1(or 4)-monophosphatase: Dyak_GE22351, Dyak_GE22871, Dyak_GE22872, Dyak_GE22873, Dyak_GE22874, Dyak_GE22875, Dyak_GE22876, Dyak_GE22877, Dyak_GE22878, Dyak_GE22962, Dyak_GE22963.
- D-myo-Inositol 1,4,5-trisphosphate <=> 1D-myo-Inositol 1,3,4,5-tetrakisphosphate. 1D-myo-Inositol 1,3,4,5-tetrakisphosphate + H2O <=> D-myo-Inositol 1,4,5-trisphosphate + Orthophosphate (R03434, EC 3.1.3.62). Catalysed by multiple inositol-polyphosphate phosphatase / 2,3-bisphosphoglycerate 3-phosphatase: Dyak_GE16484, Dyak_GE22212.
- D-myo-Inositol 1,4,5-trisphosphate <=> 1D-myo-Inositol 1,4,5,6-tetrakisphosphate. ATP + D-myo-Inositol 1,4,5-trisphosphate <=> ADP + 1D-myo-Inositol 1,4,5,6-tetrakisphosphate (R05800, EC 2.7.1.151). Catalysed by inositol-polyphosphate multikinase: Dyak_GE16007.
- 1D-myo-Inositol 1,4,5,6-tetrakisphosphate <=> 1D-myo-Inositol 1,3,4,5,6-pentakisphosphate. ATP + 1D-myo-Inositol 1,4,5,6-tetrakisphosphate <=> ADP + 1D-myo-Inositol 1,3,4,5,6-pentakisphosphate (R05801, EC 2.7.1.151). Catalysed by inositol-polyphosphate multikinase: Dyak_GE16007.
- 4-Aminobutyraldehyde <=> 4-Aminobutanoate. 4-Aminobutyraldehyde + NADP+ + H2O <=> 4-Aminobutanoate + NADPH + H+ (R01986, EC 1.2.1.3). Catalysed by aldehyde dehydrogenase (NAD+): Dyak_GE10603, Dyak_GE18837; aldehyde dehydrogenase family 7 member A1: Dyak_GE22513, Dyak_GE22917.
- 4-Aminobutyraldehyde <=> 4-Aminobutanoate. 4-Aminobutyraldehyde + NAD+ + H2O <=> 4-Aminobutanoate + NADH + H+ (R02549, EC 1.2.1.3). Catalysed by aldehyde dehydrogenase (NAD+): Dyak_GE10603, Dyak_GE18837; aldehyde dehydrogenase family 7 member A1: Dyak_GE22513, Dyak_GE22917.
- Putrescine <=> N-Acetylputrescine. Acetyl-CoA + Putrescine <=> CoA + N-Acetylputrescine (R01154, EC 2.3.1.57). Catalysed by diamine N-acetyltransferase: Dyak_GE24276.
- Spermidine <=> Spermine. S-Adenosylmethioninamine + Spermidine <=> 5'-Methylthioadenosine + Spermine (R02869, EC 2.5.1.22). Catalysed by spermine synthase: Dyak_GE20131.
- 5-Hydroxy-N-formylkynurenine <=> 5-Hydroxykynurenine. 5-Hydroxy-N-formylkynurenine + H2O <=> 5-Hydroxykynurenine + Formate (R04911, EC 3.5.1.9). Catalysed by arylformamidase: Dyak_GE18436.
- L-Noradrenaline <=> 3,4-Dihydroxymandelaldehyde. L-Noradrenaline + H2O + Oxygen <=> 3,4-Dihydroxymandelaldehyde + Ammonia + Hydrogen peroxide (R02532, EC 1.4.3.4). Catalysed by monoamine oxidase: Dyak_GE23466.
- 3,4-Dihydroxymandelaldehyde <=> L-Adrenaline. L-Adrenaline + H2O + Oxygen <=> 3,4-Dihydroxymandelaldehyde + Methylamine + Hydrogen peroxide (R02919, EC 1.4.3.4). Catalysed by monoamine oxidase: Dyak_GE23466.
- L-Metanephrine <=> 3-Methoxy-4-hydroxyphenylglycolaldehyde. L-Metanephrine + H2O + Oxygen <=> 3-Methoxy-4-hydroxyphenylglycolaldehyde + Hydrogen peroxide + Methylamine (R04894, EC 1.4.3.4). Catalysed by monoamine oxidase: Dyak_GE23466.
- 3-Methoxy-4-hydroxyphenylglycolaldehyde <=> 3-Methoxy-4-hydroxymandelate. 3-Methoxy-4-hydroxyphenylglycolaldehyde + NAD+ + H2O <=> 3-Methoxy-4-hydroxymandelate + NADH + H+ (R04891, EC 1.2.1.5). Catalysed by aldehyde dehydrogenase (NAD(P)+): Dyak_GE23970.
- 3-Methoxy-4-hydroxyphenylglycolaldehyde <=> 3-Methoxy-4-hydroxymandelate. 3-Methoxy-4-hydroxyphenylglycolaldehyde + NADP+ + H2O <=> 3-Methoxy-4-hydroxymandelate + NADPH + H+ (R04892, EC 1.2.1.5). Catalysed by aldehyde dehydrogenase (NAD(P)+): Dyak_GE23970.
- 3,4-Dihydroxymandelaldehyde <=> 3,4-Dihydroxyphenylethyleneglycol. 3,4-Dihydroxyphenylethyleneglycol + NAD+ <=> 3,4-Dihydroxymandelaldehyde + NADH + H+ (R04880, EC 1.1.1.1). Catalysed by alcohol dehydrogenase: Dyak_jgw, Dyak_Adh, Dyak_GE23092, Dyak_GE23093, Dyak_GE23094; S-(hydroxymethyl)glutathione dehydrogenase / alcohol dehydrogenase: Dyak_GE24658.
- 3,4-Dihydroxymandelaldehyde <=> 3,4-Dihydroxymandelate. 3,4-Dihydroxymandelaldehyde + NAD+ + H2O <=> 3,4-Dihydroxymandelate + NADH + H+ (R04882, EC 1.2.1.5). Catalysed by aldehyde dehydrogenase (NAD(P)+): Dyak_GE23970.
- 3,4-Dihydroxymandelaldehyde <=> 3,4-Dihydroxymandelate. 3,4-Dihydroxymandelaldehyde + NADP+ + H2O <=> 3,4-Dihydroxymandelate + NADPH + H+ (R04883, EC 1.2.1.5). Catalysed by aldehyde dehydrogenase (NAD(P)+): Dyak_GE23970.
- L-Normetanephrine <=> 3-Methoxy-4-hydroxyphenylglycolaldehyde. L-Normetanephrine + H2O + Oxygen <=> 3-Methoxy-4-hydroxyphenylglycolaldehyde + Ammonia + Hydrogen peroxide (R04893, EC 1.4.3.4). Catalysed by monoamine oxidase: Dyak_GE23466.
- L-Glutamate 5-semialdehyde <=> L-Glutamate. L-Glutamate 5-semialdehyde + NAD+ + H2O <=> L-Glutamate + NADH + H+ (R00245, EC 1.2.1.88). Catalysed by 1-pyrroline-5-carboxylate dehydrogenase: Dyak_GE19517, Dyak_GE21997.
- 3'-Phosphoadenylyl sulfate <=> Adenylyl sulfate. 3'-Phosphoadenylyl sulfate + H2O <=> Adenylyl sulfate + Orthophosphate (R00508, EC 3.1.3.7). Catalysed by 3'(2'), 5'-bisphosphate nucleotidase: Dyak_GE23887; Golgi-resident PAP phosphatase: Dyak_GE17055.
- D-Galactose <=> Galactitol. D-Galactose + NADH + H+ <=> Galactitol + NAD+ (R01093, EC 1.1.1.21). Catalysed by aldehyde reductase: Dyak_GE14627, Dyak_GE20116, Dyak_GE20194, Dyak_GE20195, Dyak_GE20663, Dyak_GE20664, Dyak_GE24510.
- D-Galactose <=> Galactitol. D-Galactose + NADPH + H+ <=> Galactitol + NADP+ (R01095, EC 1.1.1.21). Catalysed by aldehyde reductase: Dyak_GE14627, Dyak_GE20116, Dyak_GE20194, Dyak_GE20195, Dyak_GE20663, Dyak_GE20664, Dyak_GE24510.
- Lactose <=> alpha-D-Glucose + D-Galactose. Lactose + H2O <=> alpha-D-Glucose + D-Galactose (R01678, EC 3.2.1.23). Catalysed by beta-galactosidase: Dyak_GE18961, Dyak_GE26154.
- 1-Alkyl-2-acylglycerol <=> 1-Alkyl-2-acylglycerophosphoethanolamine. CDP-ethanolamine + 1-Alkyl-2-acylglycerol <=> CMP + 1-Alkyl-2-acylglycerophosphoethanolamine (R06364, EC 2.7.8.1). Catalysed by ethanolaminephosphotransferase: Dyak_GE13266, Dyak_GE18335; choline/ethanolamine phosphotransferase: Dyak_GE13358.
- sn-Glycerol 3-phosphate <=> Glycerone phosphate. sn-Glycerol 3-phosphate + NAD+ <=> Glycerone phosphate + NADH + H+ (R00842, EC 1.1.1.8). Catalysed by glycerol-3-phosphate dehydrogenase (NAD+): Dyak_GE11600, Dyak_Gpdh (Dyak_GE25734).
- sn-Glycerol 3-phosphate <=> Glycerol. ATP + Glycerol <=> ADP + sn-Glycerol 3-phosphate (R00847, EC 2.7.1.30). Catalysed by glycerol kinase: Dyak_GE12395, Dyak_GE21041, Dyak_GE21182.
- sn-Glycerol 3-phosphate <=> Glycerone phosphate. sn-Glycerol 3-phosphate + FAD <=> Glycerone phosphate + FADH2 (R00848, EC 1.1.5.3). Catalysed by glycerol-3-phosphate dehydrogenase: Dyak_GE14126, Dyak_GE18674, Dyak_GE19132.
- Acylglycerone phosphate <=> O-Alkylglycerone phosphate. Acylglycerone phosphate + Long-chain alcohol <=> O-Alkylglycerone phosphate + Long-chain acid anion (R04311, EC 2.5.1.26). Catalysed by alkyldihydroxyacetonephosphate synthase: Dyak_GE12271.
- 1-Alkyl-2-acetyl-sn-glycerol <=> 2-Acetyl-1-alkyl-sn-glycero-3-phosphocholine. CDP-choline + 1-Alkyl-2-acetyl-sn-glycerol <=> CMP + 2-Acetyl-1-alkyl-sn-glycero-3-phosphocholine (R04321, EC 2.7.8.2). Catalysed by choline/ethanolamine phosphotransferase: Dyak_GE13358.
- 2-Acetyl-1-alkyl-sn-glycero-3-phosphocholine <=> 1-Organyl-2-lyso-sn-glycero-3-phosphocholine. Acetyl-CoA + 1-Organyl-2-lyso-sn-glycero-3-phosphocholine <=> CoA + 2-Acetyl-1-alkyl-sn-glycero-3-phosphocholine (R03437, EC 2.3.1.67). Catalysed by lysophosphatidylcholine acyltransferase / lyso-PAF acetyltransferase: Dyak_GE15443.
- 1-Organyl-2-lyso-sn-glycero-3-phosphocholine <=> 1-Radyl-2-acyl-sn-glycero-3-phosphocholine. Acyl-CoA + 1-Organyl-2-lyso-sn-glycero-3-phosphocholine <=> CoA + 1-Radyl-2-acyl-sn-glycero-3-phosphocholine (R03438, EC 2.3.1.23). Catalysed by lysophosphatidylcholine acyltransferase / lyso-PAF acetyltransferase: Dyak_GE15443.
- 1-Organyl-2-lyso-sn-glycero-3-phosphocholine <=> 1-Radyl-2-acyl-sn-glycero-3-phosphocholine. 1-Radyl-2-acyl-sn-glycero-3-phosphocholine + H2O <=> 1-Organyl-2-lyso-sn-glycero-3-phosphocholine + Carboxylate (R07387, EC 3.1.1.4). Catalysed by secretory phospholipase A2: Dyak_GE10464, Dyak_GE15768, Dyak_GE16841, Dyak_GE19126, Dyak_GE22866, Dyak_GE24036, Dyak_GE29205; calcium-independent phospholipase A2: Dyak_GE20294.
- 2-Acetyl-1-alkyl-sn-glycero-3-phosphocholine <=> 1-Organyl-2-lyso-sn-glycero-3-phosphocholine. 2-Acetyl-1-alkyl-sn-glycero-3-phosphocholine + H2O <=> 1-Organyl-2-lyso-sn-glycero-3-phosphocholine + Acetate (R04452, EC 3.1.1.47). Catalysed by platelet-activating factor acetylhydrolase IB subunit alpha: Dyak_GE11762; platelet-activating factor acetylhydrolase IB subunit beta/gamma: Dyak_GE16020.
- 1,2-Diacyl-sn-glycerol <=> Phosphatidate. ATP + 1,2-Diacyl-sn-glycerol <=> ADP + Phosphatidate (R02240, EC 2.7.1.107). Catalysed by diacylglycerol kinase (ATP): Dyak_GE12494, Dyak_GE15812, Dyak_GE23434, Dyak_GE23563, Dyak_GE24946.
- N-Acetyl-D-glucosamine 6-phosphate <=> D-Glucosamine 6-phosphate. N-Acetyl-D-glucosamine 6-phosphate + H2O <=> D-Glucosamine 6-phosphate + Acetate (R02059, EC 3.5.1.25). Catalysed by N-acetylglucosamine-6-phosphate deacetylase: Dyak_GE15361.
